Methanobrevibacter ruminantium M1 (igem-waterloo/uwaterloo-igem-2024): Citric acid cycle
Organism: Methanobrevibacter ruminantium M1
13 reactions and 19 genes.

1. Oxaloacetate synthase, reversible
   Citrate + CoA + H+ ⇌ Acetyl-CoA + H2O + Oxaloacetate  (cytoplasm)
   Genes: g.224117.CDS.656 or g.224117.CDS.1766 or g.224117.CDS.2003

2. Malate Dehydrogenase, EC 1.1.1.299, 1.1.1.37
   (S)-malate(2-) + NAD+ ⇌ H+ + NADH + Oxaloacetate  (cytoplasm)
   Genes: g.224117.CDS.1647 or g.224117.CDS.1647

3. ITP oxaloacetate carboxy lyase adding ITP phosphoenolpyruvate forming, irreversible
   ITP(3-) + Oxaloacetate → CO2 + IDP(3-) + Phosphoenolpyruvate  (cytoplasm)
   Genes: g.224117.CDS.1975

4. pyruvate carboxylase, EC 6.4.1.1
   ATP + Bicarbonate + pyruvate → ADP + H+ + Oxaloacetate + phosphate  (cytoplasm)
   Genes: g.224117.CDS.1364 or g.224117.CDS.670

5. succinate dehyrdogenase
   FADH2 + Ubiquinone-8 ⇌ FAD + Ubiquinol-8  (cytoplasm)
   Genes: g.224117.CDS.340 and g.224117.CDS.485

6. fumarate reductase
   Fumarate + Menaquinol 8 → Menaquinone 8 + Succinate  (cytoplasm)
   Genes: g.224117.CDS.485 or (g.224117.CDS.485 and g.224117.CDS.340)

7. succinate dehydrogenase, EC 1.3.5.1
   FAD + Succinate ⇌ FADH2 + Fumarate  (cytoplasm)
   Genes: unknown gene and g.224117.CDS.340 and g.224117.CDS.485

8. fumarate reductase, EC 1.3.99.1
   2-Demethylmenaquinol 8 + Fumarate → 2-Demethylmenaquinone 8 + Succinate  (cytoplasm)
   Genes: g.224117.CDS.485 or (g.224117.CDS.340 and g.224117.CDS.485)

9. succinate dehydrogenase (irreversible)
   Ubiquinone-8 + Succinate → Fumarate + Ubiquinol-8  (cytoplasm)
   Genes: g.224117.CDS.485 or (g.224117.CDS.485 and g.224117.CDS.340)

10. fumarate reductase
   Fumarate + Ubiquinol-8 → Ubiquinone-8 + Succinate  (cytoplasm)

11. succinyl-CoA synthetase (ADP-forming), EC 6.2.1.5
   ATP + CoA + Succinate ⇌ ADP + phosphate + Succinyl-CoA  (cytoplasm)
   Genes: g.224117.CDS.1854 and g.224117.CDS.1202

12. 2-oxoglutarate synthase (rev)
   CO2 + Reduced ferredoxin + Succinyl-CoA ⇌ 2-Oxoglutarate + CoA + Oxidized ferredoxin + H+  (cytoplasm)
   Genes: g.224117.CDS.1887 or g.224117.CDS.1069 or g.224117.CDS.1569 or g.224117.CDS.1070

13. Fumarase, EC 4.2.1.2
   Fumarate + H2O ⇌ (S)-malate(2-)  (cytoplasm)
   Genes: g.224117.CDS.755 or g.224117.CDS.999 or g.224117.CDS.1708 or g.224117.CDS.447

Genes: g.224117.CDS.485, g.224117.CDS.340, g.224117.CDS.755, g.224117.CDS.999, g.224117.CDS.1708, g.224117.CDS.447, g.224117.CDS.1647, g.224117.CDS.1975, g.224117.CDS.656, g.224117.CDS.1766, g.224117.CDS.2003, g.224117.CDS.1887, g.224117.CDS.1069, g.224117.CDS.1569, g.224117.CDS.1070, g.224117.CDS.1364, g.224117.CDS.670, g.224117.CDS.1854, g.224117.CDS.1202